Glycerophospholipid metabolism in Eggerthella lenta (part 2 of 2)
Subsystem of Eggerthella lenta A2 (maitevs/proyecto_redes), a genome-scale metabolic model of Eggerthella lenta. It holds 145 reactions and 40 genes.
The model file names no subsystems; reactions are grouped by the subsystem or pathway that their identifiers have in BiGG, VMH, KEGG or MetaCyc, so a group may be only a fragment of its pathway.

72. Lysophospholipase L1 (2-acylglycerophosphotidate, n-C16:1)
   1-(9Z-Hexadecenoyl)-Glycero-3-Phosphate + H2O → Glycerol 3-phosphate + H+ + Hexadecenoate (n-C16:1)  (cytosol)
   Genes: Eggerthella_lenta_A2_CDS_946 or Eggerthella_lenta_A2_CDS_946_CDS

73. Glycerol-3-phosphate acyltransferase (C18:0), EC 2.3.1.15
   Glycerol 3-phosphate + Octadecanoyl-ACP (n-C18:0ACP) → 1-octadecanoyl-sn-glycerol 3-phosphate + Acyl carrier protein  (cytosol)
   Genes: (Eggerthella_lenta_A2_CDS_1287_CDS or Eggerthella_lenta_A2_CDS_1287) and (Eggerthella_lenta_A2_CDS_1262_CDS or Eggerthella_lenta_A2_CDS_1262)

74. Lysophospholipase L1 (2-acylglycerophosphotidate, n-C18:0)
   1-octadecanoyl-sn-glycerol 3-phosphate + H2O → Glycerol 3-phosphate + H+ + Octadecanoate (n-C18:0)  (cytosol)
   Genes: Eggerthella_lenta_A2_CDS_946 or Eggerthella_lenta_A2_CDS_946_CDS

75. Glycerol-3-phosphate acyltransferase (C18:1), EC 2.3.1.15
   Glycerol 3-phosphate + Cis-octadec-11-enoyl-[acyl-carrier protein] (n-C18:1) → 1-octadec-11-enoyl-sn-glycerol 3-phosphate + Acyl carrier protein  (cytosol)
   Genes: (Eggerthella_lenta_A2_CDS_1262_CDS or Eggerthella_lenta_A2_CDS_1262) and (Eggerthella_lenta_A2_CDS_1287_CDS or Eggerthella_lenta_A2_CDS_1287)

76. Lysophospholipase L1 (2-acylglycerophosphotidate, n-C18:1)
   1-octadec-11-enoyl-sn-glycerol 3-phosphate + H2O → Glycerol 3-phosphate + H+ + Octadecenoate (N-C18:1)  (cytosol)
   Genes: Eggerthella_lenta_A2_CDS_946 or Eggerthella_lenta_A2_CDS_946_CDS

77. Glycerol-3-Phosphate Dehydrogenase (NAD), EC 1.1.1.8, 1.1.1.94
   Glycerol 3-phosphate + NAD+ ⇌ Dihydroxyacetone phosphate + H+ + NADH  (cytosol)
   Genes: Eggerthella_lenta_A2_CDS_1263 or Eggerthella_lenta_A2_CDS_1263_CDS or Eggerthella_lenta_A2_CDS_1263_CDS or Eggerthella_lenta_A2_CDS_1263

78. Acyl-CoA:glycerone-phosphate O-acyltransferase
   Acyl coenzyme A + Dihydroxyacetone phosphate ⇌ Acyl-dihydroxyacetone phosphate + CoA + H+  (cytosol)
   Genes: Eggerthella_lenta_A2_CDS_371 or Eggerthella_lenta_A2_CDS_371_CDS

79. Phosphatidylglycerol synthase (n-C12:0), EC 2.7.8.5
   CDP-1,2-didodecanoylglycerol + Glycerol 3-phosphate → CMP + H+ + Phosphatidylglycerophosphate (didodecanoyl, n-C12:0)  (cytosol)
   Genes: Eggerthella_lenta_A2_CDS_1467 or Eggerthella_lenta_A2_CDS_1467_CDS or Eggerthella_lenta_A2_CDS_1512 or Eggerthella_lenta_A2_CDS_1512_CDS

80. Phosphatidylglycerol synthase (n-C14:1)
   CDP-1,2-ditetradec-7-enoylglycerol + Glycerol 3-phosphate → CMP + H+ + Phosphatidylglycerophosphate (ditetradec-7-enoyl, n-C14:1)  (cytosol)
   Genes: Eggerthella_lenta_A2_CDS_1467 or Eggerthella_lenta_A2_CDS_1467_CDS or Eggerthella_lenta_A2_CDS_1512 or Eggerthella_lenta_A2_CDS_1512_CDS

81. Phosphatidylglycerol synthase (n-C16:1), EC 2.7.8.5
   CDP-1,2-dihexadec-9-enoylglycerol + Glycerol 3-phosphate → CMP + H+ + Phosphatidylglycerophosphate (dihexadec-9-enoyl, n-C16:1)  (cytosol)
   Genes: Eggerthella_lenta_A2_CDS_1512_CDS or Eggerthella_lenta_A2_CDS_1467_CDS or Eggerthella_lenta_A2_CDS_1512 or Eggerthella_lenta_A2_CDS_1467

82. Phosphatidylglycerol synthase (n-C18:1), EC 2.7.8.5
   CDP-1,2-dioctadec-11-enoylglycerol + Glycerol 3-phosphate → CMP + H+ + Phosphatidylglycerophosphate (dioctadec-11-enoyl, n-C18:1)  (cytosol)
   Genes: Eggerthella_lenta_A2_CDS_1512_CDS or Eggerthella_lenta_A2_CDS_1467_CDS or Eggerthella_lenta_A2_CDS_1512 or Eggerthella_lenta_A2_CDS_1467

83. 1-octadec-7-enoyl-sn-glycerol 3-phosphate O-acyltransferase (n-C18:1), EC 2.3.1.51
   1-octadec-11-enoyl-sn-glycerol 3-phosphate + Cis-octadec-11-enoyl-[acyl-carrier protein] (n-C18:1) → Acyl carrier protein + 1,2-dioctadec-11-enoyl-sn-glycerol 3-phosphate  (cytosol)
   Genes: Eggerthella_lenta_A2_CDS_3137 or Eggerthella_lenta_A2_CDS_1258_CDS or Eggerthella_lenta_A2_CDS_3137_CDS or Eggerthella_lenta_A2_CDS_1258

84. CDP-diacylglycerol synthetase (n-C18:1), EC 2.7.7.41
   CTP + H+ + 1,2-dioctadec-11-enoyl-sn-glycerol 3-phosphate → CDP-1,2-dioctadec-11-enoylglycerol + Diphosphate  (cytosol)
   Genes: Eggerthella_lenta_A2_CDS_2646 or Eggerthella_lenta_A2_CDS_2646_CDS

85. 1-octadecanoyl-sn-glycerol 3-phosphate O-acyltransferase (n-C18:0), EC 2.3.1.51
   1-octadecanoyl-sn-glycerol 3-phosphate + Octadecanoyl-ACP (n-C18:0ACP) → Acyl carrier protein + 1,2-dioctadecanoyl-sn-glycerol 3-phosphate  (cytosol)
   Genes: Eggerthella_lenta_A2_CDS_1258_CDS or Eggerthella_lenta_A2_CDS_3137 or Eggerthella_lenta_A2_CDS_1258 or Eggerthella_lenta_A2_CDS_3137_CDS

86. 1-hexadec-7-enoyl-sn-glycerol 3-phosphate O-acyltransferase (n-C16:1), EC 2.3.1.51
   1-(9Z-Hexadecenoyl)-Glycero-3-Phosphate + Cis-hexadec-9-enoyl-[acyl-carrier protein] (n-C16:1) → Acyl carrier protein + 1,2-dihexadec-9-enoyl-sn-glycerol 3-phosphate  (cytosol)
   Genes: Eggerthella_lenta_A2_CDS_1258 or Eggerthella_lenta_A2_CDS_3137_CDS or Eggerthella_lenta_A2_CDS_1258_CDS or Eggerthella_lenta_A2_CDS_3137

87. CDP-diacylglycerol synthetase (n-C16:1), EC 2.7.7.41
   CTP + H+ + 1,2-dihexadec-9-enoyl-sn-glycerol 3-phosphate → CDP-1,2-dihexadec-9-enoylglycerol + Diphosphate  (cytosol)
   Genes: Eggerthella_lenta_A2_CDS_2646 or Eggerthella_lenta_A2_CDS_2646_CDS

88. 1-hexadecanoyl-sn-glycerol 3-phosphate O-acyltransferase (n-C16:0), EC 2.3.1.51
   1-hexadecanoyl-sn-glycerol 3-phosphate + Palmitoyl-ACP (n-C16:0ACP) → Acyl carrier protein + Phosphatidate-Bile-Pc-Pool  (cytosol)
   Genes: Eggerthella_lenta_A2_CDS_3137_CDS or Eggerthella_lenta_A2_CDS_1258 or Eggerthella_lenta_A2_CDS_1258_CDS or Eggerthella_lenta_A2_CDS_3137

89. 1-tetradec-7-enoyl-sn-glycerol 3-phosphate O-acyltransferase (n-C14:1), EC 2.3.1.51
   1-Acylglycerol-3P-7-Tetrade + Myristelaidyl-ACP → Acyl carrier protein + 1,2-ditetradec-7-enoyl-sn-glycerol 3-phosphate  (cytosol)
   Genes: Eggerthella_lenta_A2_CDS_3137_CDS or Eggerthella_lenta_A2_CDS_1258 or Eggerthella_lenta_A2_CDS_3137 or Eggerthella_lenta_A2_CDS_1258_CDS

90. CDP-diacylglycerol synthetase (n-C14:1), EC 2.7.7.41
   CTP + H+ + 1,2-ditetradec-7-enoyl-sn-glycerol 3-phosphate → CDP-1,2-ditetradec-7-enoylglycerol + Diphosphate  (cytosol)
   Genes: Eggerthella_lenta_A2_CDS_2646 or Eggerthella_lenta_A2_CDS_2646_CDS

91. 1-tetradecanoyl-sn-glycerol 3-phosphate O-acyltransferase (n-C14:0), EC 2.3.1.51
   1-tetradecanoyl-sn-glycerol 3-phosphate + Myristoyl-ACP (n-C14:0ACP) → Acyl carrier protein + 1,2-ditetradecanoyl-sn-glycerol 3-phosphate  (cytosol)
   Genes: Eggerthella_lenta_A2_CDS_1258 or Eggerthella_lenta_A2_CDS_3137_CDS or Eggerthella_lenta_A2_CDS_3137 or Eggerthella_lenta_A2_CDS_1258_CDS

92. 1-tetradecanoyl-sn-glycerol 3-phosphate O-acyltransferase (n-C12:0), EC 2.3.1.51
   1-Dodecanoyl-Glycero-3-Phosphate + Dodecanoyl-ACP (n-C12:0ACP) → Acyl carrier protein + 1,2-didodecanoyl-sn-glycerol 3-phosphate  (cytosol)
   Genes: Eggerthella_lenta_A2_CDS_3137 or Eggerthella_lenta_A2_CDS_1258_CDS or Eggerthella_lenta_A2_CDS_3137_CDS or Eggerthella_lenta_A2_CDS_1258

93. CDP-diacylglycerol synthetase (n-C12:0), EC 2.7.7.41
   CTP + H+ + 1,2-didodecanoyl-sn-glycerol 3-phosphate → CDP-1,2-didodecanoylglycerol + Diphosphate  (cytosol)
   Genes: Eggerthella_lenta_A2_CDS_2646 or Eggerthella_lenta_A2_CDS_2646_CDS

94. Lysophospholipase L1 (2-acylglycerophosphoethanolamine, n-C14:0)
   1-Myristoylglycerophosphoethanolamine (C14:0 Pe) + H2O → Sn-Glycero-3-phosphoethanolamine + H+ + Tetradecanoate (n-C14:0)  (cytosol)
   Genes: Eggerthella_lenta_A2_CDS_946 or Eggerthella_lenta_A2_CDS_946_CDS

95. Lysophospholipase L1 (2-acylglycerophosphoethanolamine, n-C14:1)
   1-Acyl-sn-glycero-3-phosphoethanolamine (n-C14:1) + H2O → Sn-Glycero-3-phosphoethanolamine + H+ + 9E-Tetradecenoic Acid (N-C14:1)  (cytosol)
   Genes: Eggerthella_lenta_A2_CDS_946_CDS or Eggerthella_lenta_A2_CDS_946

96. Lysophospholipase L1 (2-acylglycerophosphoethanolamine, n-C16:0)
   1-Hexadecanoyl-sn-glycero-3-phosphoethanolamine + H2O → Sn-Glycero-3-phosphoethanolamine + H+ + Hexadecanoate (n-C16:0)  (cytosol)
   Genes: Eggerthella_lenta_A2_CDS_946 or Eggerthella_lenta_A2_CDS_946_CDS

97. Lysophospholipase L1 (2-acylglycerophosphoethanolamine, n-C16:1)
   1-Hexadecenoylglycerophosphoethanolamine (C16:1 Pe, Delta 9) + H2O → Sn-Glycero-3-phosphoethanolamine + H+ + Hexadecenoate (n-C16:1)  (cytosol)
   Genes: Eggerthella_lenta_A2_CDS_946 or Eggerthella_lenta_A2_CDS_946_CDS

98. Lysophospholipase L1 (2-acylglycerophosphoethanolamine, n-C18:0)
   1-Ocatdecanoyl-sn-glycero-3-phosphoethanolamine + H2O → Sn-Glycero-3-phosphoethanolamine + H+ + Octadecanoate (n-C18:0)  (cytosol)
   Genes: Eggerthella_lenta_A2_CDS_946 or Eggerthella_lenta_A2_CDS_946_CDS

99. Lysophospholipase L1 (2-acylglycerophosphoethanolamine, n-C18:1)
   1-Oleoylglycerophosphoethanolamine (Delta 9) + H2O → Sn-Glycero-3-phosphoethanolamine + H+ + Octadecenoate (N-C18:1)  (cytosol)
   Genes: Eggerthella_lenta_A2_CDS_946 or Eggerthella_lenta_A2_CDS_946_CDS

100. Lysophospholipase L1 (2-acylglycerophosphoglycerol, n-C12:0)
   1-Acyl-sn-glycero-3-phosphoglycerol (n-C12:0) + H2O → Laurate + Glycerophosphoglycerol + H+  (cytosol)
   Genes: Eggerthella_lenta_A2_CDS_946 or Eggerthella_lenta_A2_CDS_946_CDS

101. Glycerophosphodiester phosphodiesterase (Glycerophosphoglycerol), EC 3.1.4.46
   Glycerophosphoglycerol + H2O → Glycerol + Glycerol 3-phosphate + H+  (cytosol)
   Genes: Eggerthella_lenta_A2_CDS_1980 or Eggerthella_lenta_A2_CDS_1980_CDS

102. Lysophospholipase L1 (2-acylglycerophosphoglycerol, n-C14:0)
   1-Acyl-sn-glycero-3-phosphoglycerol (n-C14:0) + H2O → Glycerophosphoglycerol + H+ + Tetradecanoate (n-C14:0)  (cytosol)
   Genes: Eggerthella_lenta_A2_CDS_946 or Eggerthella_lenta_A2_CDS_946_CDS

103. Lysophospholipase L1 (2-acylglycerophosphoglycerol, n-C14:1)
   1-Acyl-sn-glycero-3-phosphoglycerol (n-C14:1) + H2O → Glycerophosphoglycerol + H+ + 9E-Tetradecenoic Acid (N-C14:1)  (cytosol)
   Genes: Eggerthella_lenta_A2_CDS_946 or Eggerthella_lenta_A2_CDS_946_CDS

104. Lysophospholipase L1 (2-acylglycerophosphoglycerol, n-C16:0)
   1-Acyl-sn-glycero-3-phosphoglycerol (n-C16:0) + H2O → Glycerophosphoglycerol + H+ + Hexadecanoate (n-C16:0)  (cytosol)
   Genes: Eggerthella_lenta_A2_CDS_946_CDS or Eggerthella_lenta_A2_CDS_946

105. Lysophospholipase L1 (2-acylglycerophosphoglycerol, n-C16:1)
   1-Acyl-sn-glycero-3-phosphoglycerol (n-C16:1) + H2O → Glycerophosphoglycerol + H+ + Hexadecenoate (n-C16:1)  (cytosol)
   Genes: Eggerthella_lenta_A2_CDS_946_CDS or Eggerthella_lenta_A2_CDS_946

106. Lysophospholipase L1 (2-acylglycerophosphoglycerol, n-C18:0)
   1-Acyl-sn-glycero-3-phosphoglycerol (n-C18:0) + H2O → Glycerophosphoglycerol + H+ + Octadecanoate (n-C18:0)  (cytosol)
   Genes: Eggerthella_lenta_A2_CDS_946_CDS or Eggerthella_lenta_A2_CDS_946

107. Lysophospholipase L1 (2-acylglycerophosphoglycerol, n-C18:1)
   1-Acyl-sn-glycero-3-phosphoglycerol (n-C18:1) + H2O → Glycerophosphoglycerol + H+ + Octadecenoate (N-C18:1)  (cytosol)
   Genes: Eggerthella_lenta_A2_CDS_946 or Eggerthella_lenta_A2_CDS_946_CDS

108. Lysophospholipase L2 (2-acylglycerophosphotidate, n-C12:0), EC 3.1.1.5
   H2O + 2-dodecanoyl-sn-glycerol 3-phosphate → H+ + Laurate + Glycerol 3-phosphate  (cytosol)
   Genes: Eggerthella_lenta_A2_CDS_946_CDS or Eggerthella_lenta_A2_CDS_946

109. Lysophospholipase L2 (2-acylglycerophosphotidate, n-C14:0), EC 3.1.1.5
   H2O + 2-tetradecanoyl-sn-glycerol 3-phosphate → H+ + Tetradecanoate (n-C14:0) + Glycerol 3-phosphate  (cytosol)
   Genes: Eggerthella_lenta_A2_CDS_946 or Eggerthella_lenta_A2_CDS_946_CDS

110. Lysophospholipase L2 (2-acylglycerophosphotidate, n-C14:1), EC 3.1.1.5
   H2O + 2-tetradec-7-enoyl-sn-glycerol 3-phosphate → H+ + Glycerol 3-phosphate + 7Z-tetradecenoic acid  (cytosol)
   Genes: Eggerthella_lenta_A2_CDS_946_CDS or Eggerthella_lenta_A2_CDS_946

111. Lysophospholipase L2 (2-acylglycerophosphotidate, n-C16:0), EC 3.1.1.5
   H2O + 2-hexadecanoyl-sn-glycerol 3-phosphate → H+ + Hexadecanoate (n-C16:0) + Glycerol 3-phosphate  (cytosol)
   Genes: Eggerthella_lenta_A2_CDS_946 or Eggerthella_lenta_A2_CDS_946_CDS

112. Lysophospholipase L2 (2-acylglycerophosphotidate, n-C16:1)
   H2O + 2-hexadec-9-enoyl-sn-glycerol 3-phosphate → H+ + Glycerol 3-phosphate + Hexadecenoate (n-C16:1)  (cytosol)
   Genes: Eggerthella_lenta_A2_CDS_946_CDS or Eggerthella_lenta_A2_CDS_946

113. Lysophospholipase L2 (2-acylglycerophosphotidate, n-C18:0), EC 3.1.1.5
   H2O + 2-octadecanoyl-sn-glycerol 3-phosphate → H+ + Octadecanoate (n-C18:0) + Glycerol 3-phosphate  (cytosol)
   Genes: Eggerthella_lenta_A2_CDS_946_CDS or Eggerthella_lenta_A2_CDS_946

114. Lysophospholipase L2 (2-acylglycerophosphotidate, n-C18:1)
   2-octadec-11-enoyl-sn-glycerol 3-phosphate + H2O → Glycerol 3-phosphate + 2 H+ + Octadecenoate (N-C18:1)  (cytosol)
   Genes: Eggerthella_lenta_A2_CDS_946 or Eggerthella_lenta_A2_CDS_946_CDS

115. Lysophospholipase L2 (2-acylglycerophosphoethanolamine, n-C12:0)
   2-Acyl-sn-glycero-3-phosphoethanolamine (n-C12:0) + H2O → Laurate + Sn-Glycero-3-phosphoethanolamine + H+  (cytosol)
   Genes: Eggerthella_lenta_A2_CDS_946_CDS or Eggerthella_lenta_A2_CDS_946

116. Lysophospholipase L2 (2-acylglycerophosphoethanolamine, n-C14:0)
   2-Acyl-sn-glycero-3-phosphoethanolamine (n-C14:0) + H2O → Sn-Glycero-3-phosphoethanolamine + H+ + Tetradecanoate (n-C14:0)  (cytosol)
   Genes: Eggerthella_lenta_A2_CDS_946 or Eggerthella_lenta_A2_CDS_946_CDS

117. Lysophospholipase L2 (2-acylglycerophosphoethanolamine, n-C14:1)
   2-Acyl-sn-glycero-3-phosphoethanolamine (n-C14:1) + H2O → Sn-Glycero-3-phosphoethanolamine + H+ + 9E-Tetradecenoic Acid (N-C14:1)  (cytosol)
   Genes: Eggerthella_lenta_A2_CDS_946 or Eggerthella_lenta_A2_CDS_946_CDS

118. Lysophospholipase L2 (2-acylglycerophosphoethanolamine, n-C16:0), EC 3.1.1.5
   2-Acyl-sn-glycero-3-phosphoethanolamine (n-C16:0) + H2O → Sn-Glycero-3-phosphoethanolamine + H+ + Hexadecanoate (n-C16:0)  (cytosol)
   Genes: Eggerthella_lenta_A2_CDS_946 or Eggerthella_lenta_A2_CDS_946_CDS

119. Lysophospholipase L2 (2-acylglycerophosphoethanolamine, n-C16:1)
   2-Acyl-sn-glycero-3-phosphoethanolamine (n-C16:1) + H2O → Sn-Glycero-3-phosphoethanolamine + H+ + Hexadecenoate (n-C16:1)  (cytosol)
   Genes: Eggerthella_lenta_A2_CDS_946_CDS or Eggerthella_lenta_A2_CDS_946

120. Lysophospholipase L2 (2-acylglycerophosphoethanolamine, n-C18:0), EC 3.1.1.5
   2-Acyl-sn-glycero-3-phosphoethanolamine (n-C18:0) + H2O → Sn-Glycero-3-phosphoethanolamine + H+ + Octadecanoate (n-C18:0)  (cytosol)
   Genes: Eggerthella_lenta_A2_CDS_946_CDS or Eggerthella_lenta_A2_CDS_946

121. Lysophospholipase L2 (2-acylglycerophosphoethanolamine, n-C18:1)
   2-Acyl-sn-glycero-3-phosphoethanolamine (n-C18:1) + H2O → Sn-Glycero-3-phosphoethanolamine + H+ + Octadecenoate (N-C18:1)  (cytosol)
   Genes: Eggerthella_lenta_A2_CDS_946 or Eggerthella_lenta_A2_CDS_946_CDS

122. Lysophospholipase L2 (2-acylglycerophosphoglycerol, n-C12:0)
   2-Acyl-sn-glycero-3-phosphoglycerol (n-C12:0) + H2O → Laurate + Glycerophosphoglycerol + H+  (cytosol)
   Genes: Eggerthella_lenta_A2_CDS_946 or Eggerthella_lenta_A2_CDS_946_CDS

123. Lysophospholipase L2 (2-acylglycerophosphoglycerol, n-C14:0)
   2-Acyl-sn-glycero-3-phosphoglycerol (n-C14:0) + H2O → Glycerophosphoglycerol + H+ + Tetradecanoate (n-C14:0)  (cytosol)
   Genes: Eggerthella_lenta_A2_CDS_946_CDS or Eggerthella_lenta_A2_CDS_946

124. Lysophospholipase L2 (2-acylglycerophosphoglycerol, n-C14:1)
   2-Acyl-sn-glycero-3-phosphoglycerol (n-C14:1) + H2O → Glycerophosphoglycerol + H+ + 9E-Tetradecenoic Acid (N-C14:1)  (cytosol)
   Genes: Eggerthella_lenta_A2_CDS_946 or Eggerthella_lenta_A2_CDS_946_CDS

125. Lysophospholipase L2 (2-acylglycerophosphoglycerol, n-C16:0)
   2-Acyl-sn-glycero-3-phosphoglycerol (n-C16:0) + H2O → Glycerophosphoglycerol + H+ + Hexadecanoate (n-C16:0)  (cytosol)
   Genes: Eggerthella_lenta_A2_CDS_946 or Eggerthella_lenta_A2_CDS_946_CDS

126. Lysophospholipase L2 (2-acylglycerophosphoglycerol, n-C16:1)
   2-Acyl-sn-glycero-3-phosphoglycerol (n-C16:1) + H2O → Glycerophosphoglycerol + H+ + Hexadecenoate (n-C16:1)  (cytosol)
   Genes: Eggerthella_lenta_A2_CDS_946 or Eggerthella_lenta_A2_CDS_946_CDS

127. Lysophospholipase L2 (2-acylglycerophosphoglycerol, n-C18:0)
   2-Acyl-sn-glycero-3-phosphoglycerol (n-C18:0) + H2O → Glycerophosphoglycerol + H+ + Octadecanoate (n-C18:0)  (cytosol)
   Genes: Eggerthella_lenta_A2_CDS_946 or Eggerthella_lenta_A2_CDS_946_CDS

128. Lysophospholipase L2 (2-acylglycerophosphoglycerol, n-C18:1)
   2-Acyl-sn-glycero-3-phosphoglycerol (n-C18:1) + H2O → Glycerophosphoglycerol + H+ + Octadecenoate (N-C18:1)  (cytosol)
   Genes: Eggerthella_lenta_A2_CDS_946_CDS or Eggerthella_lenta_A2_CDS_946

129. Diacylglycerol kinase (n-C12:0)
   1,2-Diacyl-sn-glycerol (didodecanoyl, n-C12:0) + ATP-energy → ADP + H+ + 1,2-didodecanoyl-sn-glycerol 3-phosphate  (cytosol)
   Genes: Eggerthella_lenta_A2_CDS_1529_CDS or Eggerthella_lenta_A2_CDS_1529

130. Diacylglycerol kinase (n-C14:0)
   1,2-Diacyl-sn-glycerol (ditetradecanoyl, n-C14:0) + ATP-energy → ADP + H+ + 1,2-ditetradecanoyl-sn-glycerol 3-phosphate  (cytosol)
   Genes: Eggerthella_lenta_A2_CDS_1529 or Eggerthella_lenta_A2_CDS_1529_CDS

131. Diacylglycerol kinase (n-C14:1)
   1,2-Diacyl-sn-glycerol (ditetradec-7-enoyl, n-C14:1) + ATP-energy → ADP + H+ + 1,2-ditetradec-7-enoyl-sn-glycerol 3-phosphate  (cytosol)
   Genes: Eggerthella_lenta_A2_CDS_1529_CDS or Eggerthella_lenta_A2_CDS_1529

132. Diacylglycerol kinase (n-C16:0), EC 2.7.1.107
   1,2-Diacyl-sn-glycerol (dihexadecanoyl, n-C16:0) + ATP-energy → ADP + H+ + Phosphatidate-Bile-Pc-Pool  (cytosol)
   Genes: Eggerthella_lenta_A2_CDS_1529_CDS or Eggerthella_lenta_A2_CDS_1529

133. Diacylglycerol kinase (n-C16:1)
   1,2-Diacyl-sn-glycerol (dihexadec-9-enoyl, n-C16:1) + ATP-energy → ADP + H+ + 1,2-dihexadec-9-enoyl-sn-glycerol 3-phosphate  (cytosol)
   Genes: Eggerthella_lenta_A2_CDS_1529 or Eggerthella_lenta_A2_CDS_1529_CDS

134. Diacylglycerol kinase (n-C18:0)
   1,2-Diacyl-sn-glycerol (dioctadecanoyl, n-C18:0) + ATP-energy → ADP + H+ + 1,2-dioctadecanoyl-sn-glycerol 3-phosphate  (cytosol)
   Genes: Eggerthella_lenta_A2_CDS_1529 or Eggerthella_lenta_A2_CDS_1529_CDS

135. Diacylglycerol kinase (n-C18:1)
   1,2-Diacyl-sn-glycerol (dioctadec-11-enoyl, n-C18:1) + ATP-energy → ADP + H+ + 1,2-dioctadec-11-enoyl-sn-glycerol 3-phosphate  (cytosol)
   Genes: Eggerthella_lenta_A2_CDS_1529_CDS or Eggerthella_lenta_A2_CDS_1529

136. Anteisoheptadecanoyl-Diacylglycerol kinase
   1,2-Dianteisoheptadecanoyl-sn-glycerol + ATP-energy → ADP + H+ + 1,2-dianteisoheptadecanoyl-sn-glycerol 3-phosphate (14-methyl-hexadecanoyl, anteiso-C17)  (cytosol)
   Genes: Eggerthella_lenta_A2_CDS_1529 or Eggerthella_lenta_A2_CDS_1529_CDS

137. Anteisopentadecanoyl-Diacylglycerol kinase
   1,2-Dianteisopentadecanoyl-sn-glycerol + ATP-energy → ADP + H+ + 1,2-dianteisopentadecanoyl-sn-glycerol 3-phosphate (12-methyl-tetradecanoyl, anteiso-C15)  (cytosol)
   Genes: Eggerthella_lenta_A2_CDS_1529_CDS or Eggerthella_lenta_A2_CDS_1529

138. Isoheptadecanoyl-Diacylglycerol kinase
   1,2-Diisoheptadecanoyl-sn-glycerol + ATP-energy → ADP + H+ + 1,2-diisoheptadecanoyl-sn-glycerol 3-phosphate (15-methyl-hexadecanoyl, iso-C17)  (cytosol)
   Genes: Eggerthella_lenta_A2_CDS_1529 or Eggerthella_lenta_A2_CDS_1529_CDS

139. Isohexadecanoyl-Diacylglycerol kinase
   1,2-Diisohexadecanoyl-sn-glycerol + ATP-energy → ADP + H+ + 1,2-diisohexadecanoyl-sn-glycerol 3-phosphate (14-methyl-pentadecanoyl, iso-C16)  (cytosol)
   Genes: Eggerthella_lenta_A2_CDS_1529_CDS or Eggerthella_lenta_A2_CDS_1529

140. Isopentadecanoyl-Diacylglycerol kinase
   1,2-Diisopentadecanoyl-sn-glycerol + ATP-energy → ADP + H+ + 1,2-diisopentadecanoyl-sn-glycerol 3-phosphate (13-methyl-tetradecanoyl, iso-C15)  (cytosol)
   Genes: Eggerthella_lenta_A2_CDS_1529 or Eggerthella_lenta_A2_CDS_1529_CDS

141. Isotetradecanoyl-Diacylglycerol kinase
   1,2-Diisotetradecanoyl-sn-glycerol + ATP-energy → ADP + H+ + 1,2-diisotetradecanoyl-sn-glycerol 3-phosphate (12-methyl-tridecanoyl, iso-C14)  (cytosol)
   Genes: Eggerthella_lenta_A2_CDS_1529 or Eggerthella_lenta_A2_CDS_1529_CDS

142. Glycerophosphodiester Phosphodiesterase (Glycerophosphocholine), EC 3.1.4.2, 3.1.4.46
   Sn-Glycero-3-phosphocholine + H2O → Choline + Glycerol 3-phosphate + H+  (cytosol)
   Genes: Eggerthella_lenta_A2_CDS_1980 or Eggerthella_lenta_A2_CDS_1980_CDS

143. Choline dehydrogenase (NADP)
   Choline + NADP+ ⇌ Betaine aldehyde + H+ + NADPH  (cytosol)
   Genes: Eggerthella_lenta_A2_CDS_2659 or Eggerthella_lenta_A2_CDS_2659_CDS

144. Lysolecithin 2,3-acylmutase
   2-Acyl-Sn-Glycero-3-Phosphocholine ⇌ 1-Acyl-Sn-Glycero-3-Phosphocholine  (cytosol)
   Genes: Eggerthella_lenta_A2_CDS_848 or Eggerthella_lenta_A2_CDS_848_CDS or Eggerthella_lenta_A2_CDS_3080 or Eggerthella_lenta_A2_CDS_3080_CDS

145. CTP:N-methylethanolamine-phosphate cytidylyltransferase
   N-methylethanolaminium phosphate(1-) + CTP + H+ ⇌ CDP-N-methylethanolamine + Diphosphate  (cytosol)
   Genes: Eggerthella_lenta_A2_CDS_2316_CDS or Eggerthella_lenta_A2_CDS_1950_CDS or Eggerthella_lenta_A2_CDS_1950 or Eggerthella_lenta_A2_CDS_2316